AGORA2 Staphylococcus aureus M1092: Drug metabolism
Organism: Staphylococcus aureus M1092
4 reactions and 3 genes.

reaction | equation | compartment | EC | gene rule | PMID
AC5ASAe: 5-aminosalicylic acid acetylation | 5-Aminosalicylic Acid (Mesalamine) [extracellular space] + Acetyl-CoA [cytosol] -> N-Acetyl-5-Aminosalicylic Acid [extracellular space] + Coenzyme A [cytosol] | several | - | 1158466.3.629_49.peg | -
ALKP_R788e: Glycerone Phosphate Phosphohydrolase (Fostamatinib) | O2 [extracellular space] + R788 (Fostamatinib) [extracellular space] -> Carbon dioxide [extracellular space] + proton [cytosol] + hydrogenphosphate [cytosol] + R406 [extracellular space] | several | - | 1158466.3.558.peg | -
DFDCYTDD: Cytidine Deaminase (Gemcitabine) | Gemcitabine + Water + proton -> 2,2-Difluorodeoxyuridine + Ammonium | cytosol | - | 1158466.3.2172.peg | -
ISNZDAe: 5-aminosalicylic acid acetylation | Acetyl-CoA [cytosol] + Isoniazid [extracellular space] <-> N-Acetylisoniazid [extracellular space] + Coenzyme A [cytosol] | several | - | 1158466.3.629_49.peg | -

Genes: 1158466.3.629_49.peg, 1158466.3.558.peg, 1158466.3.2172.peg